One subsystem of AGORA2 Klebsiella pneumoniae subsp pneumoniae KPNIH9, a genome-scale metabolic model of Klebsiella pneumoniae subsp pneumoniae KPNIH9, version 2.01: 11 reactions and 16 genes.
Reactions are grouped by the subsystem they have in other AGORA2 strains.

1. D-Glutamate hydro-lyase (cyclizing)
   D-Glutamate ⇌ 5-Oxo-D-proline + H2O  (cytoplasm)
   Genes: KPNIH9_RS21090

2. glutamate racemase, EC 5.1.1.3
   D-Glutamate ⇌ L-glutamate  (cytoplasm)
   Genes: 1094169.3.4042.peg
   MetaNetX MNXR31606

3. L-Alanine Transaminase, EC 2.6.1.2
   2-Oxoglutarate + L-alanine ⇌ L-glutamate + Pyruvate  (cytoplasm)
   Genes: 1094169.3.181.peg
   Rhea 19456; KEGG R00258; MetaNetX MNXR95698

4. ATP:L-glutamate 1-phosphotransferase
   ATP + L-glutamate + H+ ⇌ ADP + L-Glutamyl 1-phosphate  (cytoplasm)
   Genes: WP_002916508.1 or KPNIH9_RS16780

5. Glutamine Synthetase, EC 6.3.1.2
   ATP + L-glutamate + Ammonium → ADP + L-glutamine + H+ + phosphate  (cytoplasm)
   Genes: 1094169.3.3960_18.peg
   Rhea 16172; KEGG R00253; MetaNetX MNXR100024

6. glutaminase, EC 1.4.1.13, 1.4.7.1, 3.5.1.2, 3.5.1.38, 4.3.3.6, 6.3.4.2, 6.3.5.2, 6.3.5.4, 6.3.5.5
   L-glutamine + H2O → L-glutamate + Ammonium  (cytoplasm)
   Genes: 1094169.3.3201.peg
   Rhea 15892; KEGG R00256; MetaNetX MNXR100030

7. Glutamate Decarboxylase, EC 4.1.1.15
   L-glutamate + H+ → 4-Aminobutanoate + CO2  (cytoplasm)
   Genes: WP_002916576.1
   Rhea 17788; KEGG R00261; MetaNetX MNXR95942

8. 4-aminobutyrate transaminase, EC 2.6.1.19
   4-Aminobutanoate + 2-Oxoglutarate → L-glutamate + Succinic semialdehyde  (cytoplasm)
   Genes: KPNIH9_RS21315 or KPNIH9_RS15985

9. glutamate dehydrogenase (NADP), EC 1.4.1.4
   L-glutamate + H2O + NADP+ ⇌ 2-Oxoglutarate + H+ + NADPH + Ammonium  (cytoplasm)
   Genes: 1094169.3.4145_8.peg
   MetaNetX MNXR82980

10. L-Glutamate:NADP+ oxidoreductase (transaminating), EC 1.4.1.13
   2 L-glutamate + NADP+ ⇌ 2-Oxoglutarate + L-glutamine + H+ + NADPH  (cytoplasm)
   Genes: (KPNIH9_RS26215 or KPNIH9_RS23150) and KPNIH9_RS23155
   MetaNetX MNXR31609

11. glutamate synthase (NADH2), EC 1.4.1.13
   2-Oxoglutarate + L-glutamine + H+ + NADH → 2 L-glutamate + NAD+  (cytoplasm)
   Genes: 1094169.3.922_1.peg or 1094169.3.923_2.peg
   MetaNetX MNXR31608

Genes: KPNIH9_RS21315, KPNIH9_RS15985, 1094169.3.181.peg, WP_002916508.1, KPNIH9_RS16780, 1094169.3.3960_18.peg, WP_002916576.1, 1094169.3.4145_8.peg, KPNIH9_RS21090, 1094169.3.3201.peg, KPNIH9_RS26215, KPNIH9_RS23150, KPNIH9_RS23155, 1094169.3.4042.peg, 1094169.3.922_1.peg, 1094169.3.923_2.peg

Subsystem: Glutamate metabolism